TBhypo2152_SEED_model (joshamilton/Hamilton_acI_2017): Terpenoid backbone biosynthesis
Organism: an organism or community that the file does not name
9 reactions and 5 genes.
The model file names no subsystems; reactions are grouped by the subsystem or pathway that their identifiers have in BiGG, VMH, KEGG or MetaCyc, so a group may be only a fragment of its pathway.

1. 2-Phospho-4-(cytidine 5'-diphospho)-2-C-methyl-D-erythritol, EC 4.6.1.12
   2-phospho-4--cytidine5-diphospho-2-C-methyl-D-erythritol <=> 2-C-methyl-D-erythritol2-4-cyclodiphosphate + CMP  (cytosol_0)
   Genes: TBhypo2152_CDS_1309

2. isopentenyl-diphosphate:NAD(P)+ oxidoreductase, EC 1.17.1.2
   H+ + 1-Hydroxy-2-methyl-2-butenyl 4-diphosphate + NADPH => Isopentenyldiphosphate + NADP + H2O  (cytosol_0)
   Genes: TBhypo2152_CDS_1254

3. trans,trans-Farnesyl-diphosphate:isopentenyl-diphosphate, EC 2.5.1.29
   Isopentenyldiphosphate + Farnesyldiphosphate => Geranylgeranyl diphosphate + PPi  (cytosol_0)
   Genes: TBhypo2152_CDS_1180 or TBhypo2152_CDS_1611

4. Geranyl-diphosphate:isopentenyl-diphosphate geranyltrans-transferase, EC 2.5.1.1
   Isopentenyldiphosphate + Geranyldiphosphate => PPi + Farnesyldiphosphate  (cytosol_0)
   Genes: TBhypo2152_CDS_1180 or unknown genes and TBhypo2152_CDS_1611 and unknown gene)

5. Dimethylallyl-diphosphate:isopentenyl-diphosphate, EC 2.5.1.1
   Isopentenyldiphosphate + DMAPP => PPi + Geranyldiphosphate  (cytosol_0)
   Genes: unknown genes and TBhypo2152_CDS_1611 and unknown gene

6. dimethyallyl diphosphate:NADP+ oxidoreductase, EC 1.17.1.2
   H+ + 1-Hydroxy-2-methyl-2-butenyl 4-diphosphate + NADPH => NADP + H2O + DMAPP  (cytosol_0)
   Genes: TBhypo2152_CDS_1254

7. 1-Deoxy-D-xylulose-5-phosphate isomeroreductase, EC 1.1.1.267
   NADP + 2-C-methyl-D-erythritol4-phosphate <=> H+ + 1-deoxy-D-xylulose5-phosphate + NADPH  (cytosol_0)
   Genes: TBhypo2152_CDS_1133

8. 1-hydroxy-2-methyl-2-(E)-butenyl 4-diphosphate reductase (ipdp), EC 1.17.1.2
   H+ + NADH + 1-Hydroxy-2-methyl-2-butenyl 4-diphosphate => Isopentenyldiphosphate + H2O + NAD  (cytosol_0)
   Genes: TBhypo2152_CDS_1254

9. 1-hydroxy-2-methyl-2-(E)-butenyl 4-diphosphate reductase (dmpp), EC 1.17.1.2
   H+ + NADH + 1-Hydroxy-2-methyl-2-butenyl 4-diphosphate => H2O + NAD + DMAPP  (cytosol_0)
   Genes: TBhypo2152_CDS_1254